Cardiolipin Biosynthesis CL(14:0/16:1(9Z)/20:1(13Z)/22:1(9Z)) (SMP0008371, PW009229)

Organism: Saccharomyces cerevisiae
Category: Metabolic

Description
The biosynthesis of cardiolipin (CL) begins in the endoplasmic reticulum. Glycerone phosphate interacts with an NADPH resulting in the release of NADP and glycerol 3-phosphate. Glycerol 3-phosphate reacts with glycerol-3-phosphate O-acyltransferase resulting in the release of 1-acyl-sn-glycerol 3-phosphate (lysophosphatidic acid or LysoPA). The resulting compound reacts with an acyl-CoA via lysophosphatidate acyltransferase, resulting in the release of a phosphatidic acid (PA or 1,2-diacyl-sn-glycerol 3-phosphate). Phosphatidic acid is transported to the mitochondrial outer membrane. Once in, it gets transported into the mitochondrial inner membrane. The phosphatidic acid reacts with cytidine triphosphate through a phosphatidate cytidyltransferase resulting in the release of a CDP-diacylglycerol (CDP-DG). The resulting compound reacts with a glycerol 3-phosphate through a CDP-diacylglycerol-glycerol-3-phosphate 3-phosphatidyltransferase resulting in the release of cytidine monophosphate and phosphatidylglycerophosphate (PGP). PGP reacts with phosphatidylglycerophosphatase GEP4 resulting in the release of phosphatidylglycerol (PG). PG reacts with a CDP-DG through a cardiolipin synthase resulting in the release of CL and cytidine monophosphate. Cardiolipin remodelling begins with the removal of an acyl chain to form 1-monolysocardiolipin (1-MLCL) via the lipase Cld1p. This is followed by the enzyme Taz1p transferring an acyl chain from a phospholipid (e.g. phosphatidylcholine) to reform cardiolipin.

Proteins
Glycerol-3-phosphate O-acyltransferase 2 (GPT2, P36148); Glycerol-3-phosphate O-acyltransferase 1 (SCT1, P32784); acyl-CoA:lyso-phospholipid acyltransferase (ALE1, Q08548); Probable 1-acyl-sn-glycerol-3-phosphate acyltransferase (SLC1, P33333); Lipase 4 (TGL4, P36165); Lysophosphatidic acid:oleoyl-CoA acyltransferase 1 (LOA1, Q06508); Lipase 5 (TGL5, Q12043); CDP-diacylglycerol--glycerol-3-phosphate 3-phosphatidyltransferase (PGS1, P25578); Phosphatidate cytidylyltransferase, mitochondrial (TAM41, P53230); Phosphatidylglycerophosphatase GEP4, mitochondrial (GEP4, P38812); Protein UPS1, mitochondrial (UPS1, Q05776); Mitochondrial distribution and morphology protein 34 (MDM34, P53083); Phosphatidate cytidylyltransferase (CDS1, P38221); Mitochondrial distribution and morphology protein 35 (MDM35, O60200); Maintenance of mitochondrial morphology protein 1 (MMM1, P41800); Mitochondrial distribution and morphology protein 10 (MDM10, P18409); Mitochondrial distribution and morphology protein 12 (MDM12, Q92328); Cardiolipin synthase (CMP-forming) (CRD1, Q07560); lipase Cldp1 (CENPK1137D_3078, N1P9W4); transacylase Taz1p (CENPK1137D_1833, N1NWI7)

Metabolites
(2E)-Hexadecenoyl-CoA; 1-MLCL(0:0/16:0/16:0/16:0); 1-palmitoylglycerol 3-phosphate; 2-MLCL(16:0/16:0/16:0/0:0); CDP-DG(14:0/16:1(9Z)); CDP-DG(20:1(13Z)/22:1(9Z)); CL(14:0/16:1(9Z)/20:1(13Z)/22:1(9Z)); Coenzyme A; Cytidine monophosphate; Cytidine triphosphate; Glycerol 3-phosphate; Glycerone phosphate; Hydrogen Ion; NADP; NADPH; PA(14:0/16:1(9Z)); PG(14:0/16:1(9Z)); PGP(14:0/16:1(9Z)); Palmityl-CoA; Phosphate; Pyrophosphate; Water

Reactions
1. Hydrogen Ion + Glycerone phosphate + NADPH => NADP + Glycerol 3-phosphate
2. (2E)-Hexadecenoyl-CoA + Glycerol 3-phosphate => Coenzyme A + 1-palmitoylglycerol 3-phosphate; enzyme: Glycerol-3-phosphate O-acyltransferase (GPT2, SCT1)
3. Palmityl-CoA + 1-palmitoylglycerol 3-phosphate => Coenzyme A + PA(14:0/16:1(9Z)); enzyme: oleoyl-CoA: lysophosphatidate acyltransferase (LOA1, ALE1, TGL4, SLC1, TGL5)
4. Transport: PA(14:0/16:1(9Z)) [Mitochondrial Outer Membrane] => PA(14:0/16:1(9Z)) [Inner Membrane]; transporter: Ups1/Mdm35p heterodimer (UPS1, MDM35)
5. Transport: PA(14:0/16:1(9Z)) [Endoplasmic Reticulum] => PA(14:0/16:1(9Z)) [Mitochondrial Outer Membrane]; transporter: ERMES COMPLEX (MMM1, MDM12, MDM10, MDM34)
6. Cytidine triphosphate + Hydrogen Ion + PA(14:0/16:1(9Z)) => CDP-DG(14:0/16:1(9Z)) + Pyrophosphate; enzyme: Phosphatidate cytidylyltransferase (CDS1, TAM41); EC 2.7.7.41
7. CDP-DG(14:0/16:1(9Z)) + Glycerol 3-phosphate => Cytidine monophosphate + PGP(14:0/16:1(9Z)) + Hydrogen Ion; enzyme: CDP-diacylglycerol--glycerol-3-phosphate 3-phosphatidyltransferase (PGS1); EC 2.7.8.5
8. Water + PGP(14:0/16:1(9Z)) => PG(14:0/16:1(9Z)) + Phosphate; enzyme: Phosphatidylglycerophosphatase GEP4, mitochondrial (GEP4); EC 3.1.3.27
9. PG(14:0/16:1(9Z)) + CDP-DG(20:1(13Z)/22:1(9Z)) => Cytidine monophosphate + CL(14:0/16:1(9Z)/20:1(13Z)/22:1(9Z)) + Hydrogen Ion; enzyme: Cardiolipin synthase (CMP-forming) (CRD1); EC 2.7.8.41
10. CL(14:0/16:1(9Z)/20:1(13Z)/22:1(9Z)) => CL(14:0/16:1(9Z)/20:1(13Z)/22:1(9Z)) (the change is not specified)
11. CL(14:0/16:1(9Z)/20:1(13Z)/22:1(9Z)) => 1-MLCL(0:0/16:0/16:0/16:0); enzyme: lipase Cldp1 (CENPK1137D_3078)
12. 1-MLCL(0:0/16:0/16:0/16:0) => 2-MLCL(16:0/16:0/16:0/0:0)
13. 2-MLCL(16:0/16:0/16:0/0:0) => 2-MLCL(16:0/16:0/16:0/0:0) (the change is not specified)
14. 2-MLCL(16:0/16:0/16:0/0:0) => CL(14:0/16:1(9Z)/20:1(13Z)/22:1(9Z)); enzyme: transacylase Taz1p (CENPK1137D_1833)